A KEGG organism pathway
Organism: Pseudomonas putida HB3267 (Prokaryotes > Bacteria > other Gammaproteobacteria > Pseudomonas) (part 3 of 9)
Projected from a reference pathway through KEGG orthologs, so not all of it need apply to this organism.

Reaction sequence 20:
8) Sirohydrochlorin <=> Siroheme. Siroheme + 2 H+ <=> Fe2+ + Sirohydrochlorin (R02864, EC 4.99.1.4). Catalysed by uroporphyrin-III C-methyltransferase / precorrin-2 dehydrogenase / sirohydrochlorin ferrochelatase: B479_16960.

Reaction sequence 21:
1) GTP <=> Formamidopyrimidine nucleoside triphosphate. GTP + H2O <=> Formamidopyrimidine nucleoside triphosphate (R00428, EC 3.5.4.16). Catalysed by GTP cyclohydrolase IA: folE (B479_07075); GTP cyclohydrolase IB: B479_26545.
2) Formamidopyrimidine nucleoside triphosphate <=> 2,5-Diaminopyrimidine nucleoside triphosphate. Formamidopyrimidine nucleoside triphosphate + H2O <=> 2,5-Diaminopyrimidine nucleoside triphosphate + Formate (R05046, EC 3.5.4.16). Catalysed by GTP cyclohydrolase IA: folE; GTP cyclohydrolase IB: B479_26545.
3) 2,5-Diaminopyrimidine nucleoside triphosphate <=> 2,5-Diamino-6-(5'-triphosphoryl-3',4'-trihydroxy-2'-oxopentyl)-amino-4-oxopyrimidine (R05048, EC 3.5.4.16). Catalysed by GTP cyclohydrolase IA: folE; GTP cyclohydrolase IB: B479_26545.
4) 2,5-Diamino-6-(5'-triphosphoryl-3',4'-trihydroxy-2'-oxopentyl)-amino-4-oxopyrimidine <=> 7,8-Dihydroneopterin 3'-triphosphate. 7,8-Dihydroneopterin 3'-triphosphate + H2O <=> 2,5-Diamino-6-(5'-triphosphoryl-3',4'-trihydroxy-2'-oxopentyl)-amino-4-oxopyrimidine (R04639, EC 3.5.4.16). Catalysed by GTP cyclohydrolase IA: folE; GTP cyclohydrolase IB: B479_26545.
5) 7,8-Dihydroneopterin 3'-triphosphate <=> 6-Carboxy-5,6,7,8-tetrahydropterin. 7,8-Dihydroneopterin 3'-triphosphate + H2O <=> 6-Carboxy-5,6,7,8-tetrahydropterin + Acetaldehyde + Triphosphate (R09959, EC 4.1.2.50). Catalysed by 6-pyruvoyltetrahydropterin/6-carboxytetrahydropterin synthase: B479_09520.
6) 6-Carboxy-5,6,7,8-tetrahydropterin <=> 7-Carboxy-7-carbaguanine. 6-Carboxy-5,6,7,8-tetrahydropterin <=> 7-Carboxy-7-carbaguanine + Ammonia (R10002, EC 4.3.99.3). Catalysed by 7-carboxy-7-deazaguanine synthase: B479_20265.
7) 7-Carboxy-7-carbaguanine <=> 7-Cyano-7-carbaguanine. 2 ATP + Ammonia + 7-Carboxy-7-carbaguanine <=> 2 AMP + 2 Diphosphate + 7-Cyano-7-carbaguanine (R09978, EC 6.3.4.20). Catalysed by 7-cyano-7-deazaguanine synthase: B479_20260.
8) 7-Cyano-7-carbaguanine <=> 7-Aminomethyl-7-carbaguanine. 7-Aminomethyl-7-carbaguanine + 2 NADP+ <=> 7-Cyano-7-carbaguanine + 2 NADPH + 2 H+ (R07605, EC 1.7.1.13). Catalysed by 7-cyano-7-deazaguanine reductase: queF (B479_08420).

Reaction sequence 22:
1) D-Erythrose 4-phosphate <=> 4-Phospho-D-erythronate. D-Erythrose 4-phosphate + NAD+ + H2O <=> 4-Phospho-D-erythronate + NADH + H+ (R01825, EC 1.2.1.72). Catalysed by D-erythrose 4-phosphate dehydrogenase: B479_24280.
2) 4-Phospho-D-erythronate <=> 2-Oxo-3-hydroxy-4-phosphobutanoate. 4-Phospho-D-erythronate + NAD+ <=> 2-Oxo-3-hydroxy-4-phosphobutanoate + NADH + H+ (R04210, EC 1.1.1.290). Catalysed by erythronate-4-phosphate dehydrogenase: B479_08205.
3) 2-Oxo-3-hydroxy-4-phosphobutanoate <=> O-Phospho-4-hydroxy-L-threonine. O-Phospho-4-hydroxy-L-threonine + 2-Oxoglutarate <=> 2-Oxo-3-hydroxy-4-phosphobutanoate + L-Glutamate (R05085, EC 2.6.1.52). Catalysed by phosphoserine aminotransferase: B479_06835.
4) O-Phospho-4-hydroxy-L-threonine <=> 2-Amino-3-oxo-4-phosphonooxybutyrate. O-Phospho-4-hydroxy-L-threonine + NAD+ <=> 2-Amino-3-oxo-4-phosphonooxybutyrate + NADH + H+ (R05681, EC 1.1.1.262). Catalysed by 4-hydroxythreonine-4-phosphate dehydrogenase: pdxA (B479_02490).
5) 2-Amino-3-oxo-4-phosphonooxybutyrate <=> 3-Amino-2-oxopropyl phosphate. 2-Amino-3-oxo-4-phosphonooxybutyrate <=> 3-Amino-2-oxopropyl phosphate + CO2 (R07406, EC 1.1.1.262). Catalysed by 4-hydroxythreonine-4-phosphate dehydrogenase: pdxA.
6) 3-Amino-2-oxopropyl phosphate <=> Pyridoxine phosphate. 3-Amino-2-oxopropyl phosphate + 1-Deoxy-D-xylulose 5-phosphate <=> Pyridoxine phosphate + Orthophosphate + 2 H2O (R05838, EC 2.6.99.2). Catalysed by pyridoxine 5-phosphate synthase: B479_21115.
7) Pyridoxine phosphate <=> Pyridoxal phosphate. Pyridoxine phosphate + Oxygen <=> Hydrogen peroxide + Pyridoxal phosphate (R00278, EC 1.4.3.5). Catalysed by pyridoxamine 5'-phosphate oxidase: B479_16565, B479_20705.

Reaction sequence 23:
1) Betaine <=> N,N-Dimethylglycine. Betaine + NADH + H+ + Oxygen <=> N,N-Dimethylglycine + NAD+ + Formaldehyde + H2O (R13016, EC 1.14.13.251). Catalysed by glycine betaine monooxygenase A: B479_02025; glycine betaine monooxygenase B: B479_02030.
2) N,N-Dimethylglycine <=> Sarcosine. N,N-Dimethylglycine + 2 Oxidized ferredoxin + H2O <=> Sarcosine + Formaldehyde + 2 Reduced ferredoxin + 2 H+ (R13028, EC 1.5.7.3). Catalysed by N,N-dimethylglycine/sarcosine dehydrogenase: B479_02000; N,N-dimethylglycine/sarcosine dehydrogenase ferredoxin subunit: B479_02005; N,N-dimethylglycine/sarcosine catabolism electron transfer flavoprotein subunit alpha: B479_02010; N,N-dimethylglycine/sarcosine catabolism electron transfer flavoprotein subunit beta: B479_02015.
3) Sarcosine <=> Glycine. Sarcosine + H2O + Oxygen <=> Glycine + Formaldehyde + Hydrogen peroxide (R00610, EC 1.5.3.1). Catalysed by sarcosine oxidase, subunit alpha: B479_02075, B479_16250; sarcosine oxidase, subunit beta: B479_02065, B479_16240; sarcosine oxidase, subunit delta: B479_02070, B479_16245; sarcosine oxidase, subunit gamma: B479_02080, B479_16255. Alternatively: Sarcosine + Tetrahydrofolate + Oxygen <=> Glycine + 5,10-Methylenetetrahydrofolate + Hydrogen peroxide (R12967, EC 1.5.3.24). Catalysed by sarcosine oxidase, subunit alpha: B479_02075, B479_16250; sarcosine oxidase, subunit beta: B479_02065, B479_16240; sarcosine oxidase, subunit delta: B479_02070, B479_16245; sarcosine oxidase, subunit gamma: B479_02080, B479_16255. Alternatively: Sarcosine + 2 Oxidized ferredoxin + H2O <=> Glycine + Formaldehyde + 2 Reduced ferredoxin + 2 H+ (R13029, EC 1.5.7.3). Catalysed by N,N-dimethylglycine/sarcosine dehydrogenase: B479_02000; N,N-dimethylglycine/sarcosine dehydrogenase ferredoxin subunit: B479_02005; N,N-dimethylglycine/sarcosine catabolism electron transfer flavoprotein subunit alpha: B479_02010; N,N-dimethylglycine/sarcosine catabolism electron transfer flavoprotein subunit beta: B479_02015.
4) Glycine <=> L-Serine. 5,10-Methylenetetrahydrofolate + Glycine + H2O <=> Tetrahydrofolate + L-Serine (R00945, EC 2.1.2.1). Catalysed by glycine hydroxymethyltransferase: B479_02060, glyA (B479_03790).
5) L-Serine <=> Pyruvate. L-Serine <=> Pyruvate + Ammonia (R00220, EC 4.3.1.17, 4.3.1.19). Catalysed by L-serine dehydratase: B479_01920, B479_05230, B479_13570; threonine dehydratase: B479_04030, B479_14485, B479_25230; L-serine/L-threonine ammonia-lyase: B479_14840.

Reaction sequence 24:
1) D-Fructose 6-phosphate <=> D-Glucosamine 6-phosphate. L-Glutamine + D-Fructose 6-phosphate <=> L-Glutamate + D-Glucosamine 6-phosphate (R00768, EC 2.6.1.16). Catalysed by glutamine---fructose-6-phosphate transaminase (isomerizing): B479_00145.
2) D-Glucosamine 6-phosphate <=> alpha-D-Glucosamine 1-phosphate. alpha-D-Glucosamine 1-phosphate <=> D-Glucosamine 6-phosphate (R02060, EC 5.4.2.10). Catalysed by phosphoglucosamine mutase: glmM (B479_22925).
3) alpha-D-Glucosamine 1-phosphate <=> N-Acetyl-alpha-D-glucosamine 1-phosphate. Acetyl-CoA + alpha-D-Glucosamine 1-phosphate <=> CoA + N-Acetyl-alpha-D-glucosamine 1-phosphate (R05332, EC 2.3.1.157). Catalysed by bifunctional UDP-N-acetylglucosamine pyrophosphorylase / glucosamine-1-phosphate N-acetyltransferase: B479_00155.
4) N-Acetyl-alpha-D-glucosamine 1-phosphate <=> UDP-N-acetyl-alpha-D-glucosamine. UTP + N-Acetyl-alpha-D-glucosamine 1-phosphate <=> Diphosphate + UDP-N-acetyl-alpha-D-glucosamine (R00416, EC 2.7.7.23). Catalysed by bifunctional UDP-N-acetylglucosamine pyrophosphorylase / glucosamine-1-phosphate N-acetyltransferase: B479_00155.
5) UDP-N-acetyl-alpha-D-glucosamine <=> UDP-N-acetyl-3-(1-carboxyvinyl)-D-glucosamine. Phosphoenolpyruvate + UDP-N-acetyl-alpha-D-glucosamine <=> UDP-N-acetyl-3-(1-carboxyvinyl)-D-glucosamine + Orthophosphate (R00660, EC 2.5.1.7). Catalysed by UDP-N-acetylglucosamine 1-carboxyvinyltransferase: B479_05125.
6) UDP-N-acetyl-3-(1-carboxyvinyl)-D-glucosamine <=> UDP-N-acetylmuramate. UDP-N-acetylmuramate + NAD+ <=> UDP-N-acetyl-3-(1-carboxyvinyl)-D-glucosamine + NADH + H+ (R03191, EC 1.3.1.98). Catalysed by UDP-N-acetylmuramate dehydrogenase: murB (B479_07430). Alternatively: UDP-N-acetylmuramate + NADP+ <=> UDP-N-acetyl-3-(1-carboxyvinyl)-D-glucosamine + NADPH + H+ (R03192, EC 1.3.1.98). Catalysed by UDP-N-acetylmuramate dehydrogenase: murB.

Reaction sequence 25:
1) Chorismate <=> Anthranilate. Chorismate + Ammonia <=> Anthranilate + Pyruvate + H2O (R00985, EC 4.1.3.27). Catalysed by anthranilate synthase component I: B479_02565; anthranilate synthase component II: B479_02580. Alternatively: Chorismate + L-Glutamine <=> Anthranilate + Pyruvate + L-Glutamate (R00986, EC 4.1.3.27). Catalysed by anthranilate synthase component I: B479_02565; anthranilate synthase component II: B479_02580.
2) Anthranilate <=> N-(5-Phospho-D-ribosyl)anthranilate. N-(5-Phospho-D-ribosyl)anthranilate + Diphosphate <=> Anthranilate + 5-Phospho-alpha-D-ribose 1-diphosphate (R01073, EC 2.4.2.18). Catalysed by anthranilate phosphoribosyltransferase: trpD (B479_02585).
3) N-(5-Phospho-D-ribosyl)anthranilate <=> 1-(2-Carboxyphenylamino)-1-deoxy-D-ribulose 5-phosphate (R03509, EC 5.3.1.24). Catalysed by phosphoribosylanthranilate isomerase: B479_07650.
4) 1-(2-Carboxyphenylamino)-1-deoxy-D-ribulose 5-phosphate <=> Indoleglycerol phosphate. 1-(2-Carboxyphenylamino)-1-deoxy-D-ribulose 5-phosphate <=> Indoleglycerol phosphate + CO2 + H2O (R03508, EC 4.1.1.48). Catalysed by indole-3-glycerol phosphate synthase: trpC (B479_02590).
5) Indoleglycerol phosphate <=> L-Tryptophan. L-Serine + Indoleglycerol phosphate <=> L-Tryptophan + D-Glyceraldehyde 3-phosphate + H2O (R02722, EC 4.2.1.20). Catalysed by tryptophan synthase alpha chain: trpA (B479_00740); tryptophan synthase beta chain: B479_00745.

Reaction sequence 26:
1) L-Glutamate <=> N-Acetyl-L-glutamate. Acetyl-CoA + L-Glutamate <=> CoA + N-Acetyl-L-glutamate (R00259, EC 2.3.1.1). Catalysed by glutamate N-acetyltransferase / amino-acid N-acetyltransferase: argJ (B479_21865); amino-acid N-acetyltransferase: B479_25460.
2) N-Acetyl-L-glutamate <=> N-Acetyl-L-glutamate 5-phosphate. ATP + N-Acetyl-L-glutamate <=> ADP + N-Acetyl-L-glutamate 5-phosphate (R02649, EC 2.7.2.8). Catalysed by acetylglutamate kinase: B479_26185.
3) N-Acetyl-L-glutamate 5-phosphate <=> N-Acetyl-L-glutamate 5-semialdehyde. N-Acetyl-L-glutamate 5-semialdehyde + Orthophosphate + NADP+ <=> N-Acetyl-L-glutamate 5-phosphate + NADPH + H+ (R03443, EC 1.2.1.38). Catalysed by N-acetyl-gamma-glutamyl-phosphate reductase: argC (B479_02640), B479_15535.
4) N-Acetyl-L-glutamate 5-semialdehyde <=> N-Acetylornithine. N-Acetylornithine + 2-Oxoglutarate <=> N-Acetyl-L-glutamate 5-semialdehyde + L-Glutamate (R02283, EC 2.6.1.11). Catalysed by acetylornithine/N-succinyldiaminopimelate aminotransferase: B479_02340.
5) N-Acetylornithine <=> L-Ornithine. N-Acetylornithine + H2O <=> Acetate + L-Ornithine (R00669, EC 3.5.1.16). Catalysed by acetylornithine deacetylase: B479_15250, B479_25465. Alternatively: N-Acetylornithine + L-Glutamate <=> L-Ornithine + N-Acetyl-L-glutamate (R02282, EC 2.3.1.35). Catalysed by glutamate N-acetyltransferase / amino-acid N-acetyltransferase: argJ.

Reaction sequence 27:
1) Uracil <=> 5,6-Dihydrouracil. 5,6-Dihydrouracil + NAD+ <=> Uracil + NADH + H+ (R00977, EC 1.3.1.1). Catalysed by dihydropyrimidine dehydrogenase (NAD+) subunit PreT: B479_17140; dihydropyrimidine dehydrogenase (NAD+) subunit PreA: B479_17145.
2) 5,6-Dihydrouracil <=> 3-Ureidopropionate. 5,6-Dihydrouracil + H2O <=> 3-Ureidopropionate (R02269, EC 3.5.2.2). Catalysed by dihydropyrimidinase: B479_17135.
3) 3-Ureidopropionate <=> beta-Alanine. 3-Ureidopropionate + H2O <=> beta-Alanine + CO2 + Ammonia (R00905, EC 3.5.1.6). Catalysed by beta-ureidopropionase / N-carbamoyl-L-amino-acid hydrolase: B479_10860, B479_17125.
4) New starting compound: Thymine <=> (R)-5,6-Dihydrothymine. (R)-5,6-Dihydrothymine + NAD+ <=> Thymine + NADH + H+ (R11026, EC 1.3.1.1). Catalysed by dihydropyrimidine dehydrogenase (NAD+) subunit PreT: B479_17140; dihydropyrimidine dehydrogenase (NAD+) subunit PreA: B479_17145.
5) (R)-5,6-Dihydrothymine <=> (R)-3-Ureidoisobutyrate. (R)-5,6-Dihydrothymine + H2O <=> (R)-3-Ureidoisobutyrate (R03055, EC 3.5.2.2). Catalysed by dihydropyrimidinase: B479_17135.
6) (R)-3-Ureidoisobutyrate <=> (R)-3-Amino-2-methylpropanoate. (R)-3-Ureidoisobutyrate + H2O <=> (R)-3-Amino-2-methylpropanoate + CO2 + Ammonia (R04666, EC 3.5.1.6). Catalysed by beta-ureidopropionase / N-carbamoyl-L-amino-acid hydrolase: B479_10860, B479_17125.

Reaction sequence 28:
1) Acetyl-CoA + Oxaloacetate <=> Citrate. Reaction R00351 (gltA, B479_09490), as in step 1 of reaction sequence 3.
2) Citrate <=> cis-Aconitate. Reaction R01325 (acnA, B479_09510), as in step 2 of reaction sequence 3.
3) cis-Aconitate <=> Isocitrate. Reaction R01900 (acnA, B479_09510), as in step 2 of reaction sequence 3.
4) Isocitrate <=> Glyoxylate. Isocitrate <=> Succinate + Glyoxylate (R00479, EC 4.1.3.1). Catalysed by isocitrate/methylisocitrate lyase: B479_17490.
5) Acetyl-CoA + Glyoxylate <=> (S)-Malate. (S)-Malate + CoA <=> Acetyl-CoA + H2O + Glyoxylate (R00472, EC 2.3.3.9). Catalysed by malate synthase: B479_02260, B479_15995.
6) (S)-Malate <=> Oxaloacetate. Reaction R00342 (B479_03725), as in step 10 of reaction sequence 3.

Reaction sequence 29:
1) L-Aspartate <=> 4-Phospho-L-aspartate. Reaction R00480 (B479_18970), as in step 1 of reaction sequence 10.
2) 4-Phospho-L-aspartate <=> L-Aspartate 4-semialdehyde. Reaction R02291 (B479_07630), as in step 2 of reaction sequence 10.
3) L-Aspartate 4-semialdehyde <=> L-Homoserine. L-Homoserine + NAD+ <=> L-Aspartate 4-semialdehyde + NADH + H+ (R01773, EC 1.1.1.3). Catalysed by homoserine dehydrogenase: B479_03770, B479_05670. Alternatively: L-Homoserine + NADP+ <=> L-Aspartate 4-semialdehyde + NADPH + H+ (R01775, EC 1.1.1.3). Catalysed by homoserine dehydrogenase: B479_03770, B479_05670.
4) L-Homoserine <=> O-Phospho-L-homoserine. ATP + L-Homoserine <=> ADP + O-Phospho-L-homoserine (R01771, EC 2.7.1.39). Catalysed by homoserine kinase type II: B479_00935.
5) O-Phospho-L-homoserine <=> L-Threonine. O-Phospho-L-homoserine + H2O <=> L-Threonine + Orthophosphate (R01466, EC 4.2.3.1). Catalysed by threonine synthase: B479_03760, B479_05675.

Reaction sequence 30:
1) UDP <=> dUDP. Reaction R02018 (B479_20480, B479_20485), as in step 7 of reaction sequence 17.
2) dUDP <=> dUTP. Reaction R02331 (ndk), as in step 8 of reaction sequence 17.
3) dUTP <=> dUMP. dUTP + H2O <=> dUMP + Diphosphate (R02100, EC 3.6.1.23). Catalysed by dUTP diphosphatase: dut (B479_26175).
4) dUMP <=> dTMP. dUMP + 5,10-Methylenetetrahydrofolate <=> Dihydrofolate + dTMP (R02101, EC 2.1.1.45). Catalysed by thymidylate synthase: thyA (B479_25190).
5) dTMP <=> dTDP. ATP + dTMP <=> ADP + dTDP (R02094, EC 2.7.4.9). Catalysed by dTMP kinase: tmk (B479_07505).
6) dTDP <=> dTTP. ATP + dTDP <=> ADP + dTTP (R02093, EC 2.7.4.6). Catalysed by nucleoside-diphosphate kinase: ndk.

Reaction sequence 31 (genes listed for only part of it):
1) AMP <=> IMP. Reaction R00181. No gene is listed for this step.
2) IMP <=> Inosine. IMP + H2O <=> Inosine + Orthophosphate (R01126, EC 3.1.3.5, 3.1.3.-). Catalysed by 5'-nucleotidase: B479_10770; 5'/3'-nucleotidase: surE (B479_06150); GMP/IMP 5'-nucleotidase: B479_01730.
3) From the substrate of step 1: AMP <=> Adenosine. AMP + H2O <=> Adenosine + Orthophosphate (R00183, EC 3.1.3.5). Catalysed by 5'-nucleotidase: B479_10770; 5'/3'-nucleotidase: surE.
4) Adenosine <=> Inosine. Adenosine + H2O <=> Inosine + Ammonia (R01560, EC 3.5.4.4). Catalysed by purine-nucleoside/S-methyl-5'-thioadenosine phosphorylase / adenosine deaminase: B479_03605.
5) Inosine <=> Hypoxanthine. Inosine + Orthophosphate <=> Hypoxanthine + alpha-D-Ribose 1-phosphate (R01863, EC 2.4.2.1). Catalysed by purine-nucleoside/S-methyl-5'-thioadenosine phosphorylase / adenosine deaminase: B479_03605; purine/pyrimidine-nucleoside phosphorylase: B479_18100.
6) Hypoxanthine <=> Xanthine. Hypoxanthine + NAD+ + H2O <=> Xanthine + NADH + H+ (R01768, EC 1.17.1.4). Catalysed by xanthine dehydrogenase small subunit: B479_18255; xanthine dehydrogenase large subunit: B479_18260.
7) Xanthine <=> Urate. Xanthine + NAD+ + H2O <=> Urate + NADH + H+ (R02103, EC 1.17.1.4). Catalysed by xanthine dehydrogenase small subunit: B479_18255; xanthine dehydrogenase large subunit: B479_18260.

Reaction sequence 32:
1) IMP <=> Xanthosine 5'-phosphate. IMP + NAD+ + H2O <=> Xanthosine 5'-phosphate + NADH + H+ (R01130, EC 1.1.1.205). Catalysed by IMP dehydrogenase: B479_05435.
2) Xanthosine 5'-phosphate <=> GMP. ATP + Xanthosine 5'-phosphate + Ammonia <=> AMP + Diphosphate + GMP (R01230, EC 6.3.5.2). Catalysed by GMP synthase (glutamine-hydrolysing): guaA (B479_05440). Alternatively: ATP + Xanthosine 5'-phosphate + L-Glutamine + H2O <=> AMP + Diphosphate + GMP + L-Glutamate (R01231, EC 6.3.5.2). Catalysed by GMP synthase (glutamine-hydrolysing): guaA.
3) GMP <=> GDP. ATP + GMP <=> ADP + GDP (R00332, EC 2.7.4.8). Catalysed by guanylate kinase: gmk (B479_26215).
4) GDP <=> GTP. ATP + GDP <=> ADP + GTP (R00330, EC 2.7.4.6). Catalysed by nucleoside-diphosphate kinase: ndk.

Reaction sequence 33:
1) UMP <=> UDP. ATP + UMP <=> ADP + UDP (R00158, EC 2.7.4.22). Catalysed by uridylate kinase: pyrH (B479_06020).
2) UDP <=> UTP. ATP + UDP <=> ADP + UTP (R00156, EC 2.7.4.6). Catalysed by nucleoside-diphosphate kinase: ndk.
3) UTP <=> CTP. ATP + UTP + Ammonia <=> ADP + Orthophosphate + CTP (R00571, EC 6.3.4.2). Catalysed by CTP synthase: pyrG (B479_06100). Alternatively: ATP + UTP + L-Glutamine + H2O <=> ADP + Orthophosphate + CTP + L-Glutamate (R00573, EC 6.3.4.2). Catalysed by CTP synthase: pyrG.
4) CTP <=> CDP. ATP + CDP <=> ADP + CTP (R00570, EC 2.7.4.6). Catalysed by nucleoside-diphosphate kinase: ndk.

Reaction sequence 34:
1) L-Tyrosine <=> 3-(4-Hydroxyphenyl)pyruvate. L-Tyrosine + 2-Oxoglutarate <=> 3-(4-Hydroxyphenyl)pyruvate + L-Glutamate (R00734, EC 2.6.1.57, 2.6.1.9). Catalysed by histidinol-phosphate aminotransferase: B479_05140; aromatic-amino-acid transaminase: B479_07550, B479_15335.
2) 3-(4-Hydroxyphenyl)pyruvate <=> Homogentisate. 3-(4-Hydroxyphenyl)pyruvate + Oxygen <=> Homogentisate + CO2 (R02521, EC 1.13.11.27). Catalysed by 4-hydroxyphenylpyruvate dioxygenase: B479_14425.
3) Homogentisate <=> 4-Maleylacetoacetate. Homogentisate + Oxygen <=> 4-Maleylacetoacetate (R02519, EC 1.13.11.5). Catalysed by homogentisate 1,2-dioxygenase: B479_22365.
4) 4-Maleylacetoacetate <=> 4-Fumarylacetoacetate (R03181, EC 5.2.1.2). Catalysed by maleylacetoacetate isomerase: B479_22355.
5) 4-Fumarylacetoacetate <=> Acetoacetate + Fumarate. Acetoacetate + Fumarate <=> 4-Fumarylacetoacetate + H2O (R01364, EC 3.7.1.2). Catalysed by fumarylacetoacetase: B479_22360.

Reaction sequence 35:
1) L-Histidine <=> Urocanate. L-Histidine <=> Urocanate + Ammonia (R01168, EC 4.3.1.3). Catalysed by histidine ammonia-lyase: B479_11935, B479_24625.
2) Urocanate <=> 4-Imidazolone-5-propanoate. 4-Imidazolone-5-propanoate <=> Urocanate + H2O (R02914, EC 4.2.1.49). Catalysed by urocanate hydratase: B479_24630.
3) 4-Imidazolone-5-propanoate <=> N-Formimino-L-glutamate. 4-Imidazolone-5-propanoate + H2O <=> N-Formimino-L-glutamate (R02288, EC 3.5.2.7). Catalysed by imidazolonepropionase: B479_24615.
4) N-Formimino-L-glutamate <=> N-Formyl-L-glutamate. N-Formimino-L-glutamate + H2O <=> N-Formyl-L-glutamate + Ammonia (R02286, EC 3.5.3.13). Catalysed by formimidoylglutamate deiminase: B479_24645.
5) N-Formyl-L-glutamate <=> L-Glutamate. N-Formyl-L-glutamate + H2O <=> Formate + L-Glutamate (R00525, EC 3.5.1.68). Catalysed by N-formylglutamate deformylase: B479_24610.

Reaction sequence 36:
1) L-Aspartate <=> Iminoaspartate. L-Aspartate + Oxygen <=> Iminoaspartate + Hydrogen peroxide (R00481, EC 1.4.3.16). Catalysed by L-aspartate oxidase: B479_21170.
2) Iminoaspartate <=> Quinolinate. Quinolinate + 2 H2O + Orthophosphate <=> Iminoaspartate + Glycerone phosphate (R04292, EC 2.5.1.72). Catalysed by quinolinate synthase: B479_20235.
3) Quinolinate <=> Nicotinate D-ribonucleotide. Nicotinate D-ribonucleotide + Diphosphate + CO2 <=> Quinolinate + 5-Phospho-alpha-D-ribose 1-diphosphate (R03348, EC 2.4.2.19). Catalysed by nicotinate-nucleotide pyrophosphorylase (carboxylating): B479_04410.
4) Nicotinate D-ribonucleotide <=> Deamino-NAD+. ATP + Nicotinate D-ribonucleotide <=> Diphosphate + Deamino-NAD+ (R03005, EC 2.7.7.18). Catalysed by nicotinate-nucleotide adenylyltransferase: nadD (B479_23495).
5) Deamino-NAD+ <=> NAD+. ATP + Deamino-NAD+ + Ammonia <=> AMP + Diphosphate + NAD+ (R00189, EC 6.3.1.5). Catalysed by NAD+ synthase: nadE (B479_23795).

Reaction sequence 37:
1) Pantothenate <=> D-4'-Phosphopantothenate. ATP + Pantothenate <=> ADP + D-4'-Phosphopantothenate (R03018, EC 2.7.1.33). Catalysed by type III pantothenate kinase: B479_02670.
2) D-4'-Phosphopantothenate <=> (R)-4'-Phosphopantothenoyl-L-cysteine. CTP + D-4'-Phosphopantothenate + L-Cysteine <=> CMP + Diphosphate + (R)-4'-Phosphopantothenoyl-L-cysteine (R04231, EC 6.3.2.5). Catalysed by phosphopantothenoylcysteine decarboxylase / phosphopantothenate---cysteine ligase: B479_26170.
3) (R)-4'-Phosphopantothenoyl-L-cysteine <=> Pantetheine 4'-phosphate. (R)-4'-Phosphopantothenoyl-L-cysteine <=> Pantetheine 4'-phosphate + CO2 (R03269, EC 4.1.1.36). Catalysed by phosphopantothenoylcysteine decarboxylase / phosphopantothenate---cysteine ligase: B479_26170.
4) Pantetheine 4'-phosphate <=> Dephospho-CoA. ATP + Pantetheine 4'-phosphate <=> Diphosphate + Dephospho-CoA (R03035, EC 2.7.7.3). Catalysed by pantetheine-phosphate adenylyltransferase: coaD (B479_25085).
5) Dephospho-CoA <=> CoA. ATP + Dephospho-CoA <=> ADP + CoA (R00130, EC 2.7.1.24). Catalysed by dephospho-CoA kinase: coaE (B479_03645).

Reaction sequence 38:
1) Pimeloyl-[acyl-carrier protein] <=> 8-Amino-7-oxononanoate. Pimeloyl-[acyl-carrier protein] + L-Alanine <=> 8-Amino-7-oxononanoate + Acyl-carrier protein + CO2 (R10124, EC 2.3.1.47). Catalysed by 8-amino-7-oxononanoate synthase: B479_02295.
2) New starting compound: Pimeloyl-CoA <=> 8-Amino-7-oxononanoate. Pimeloyl-CoA + L-Alanine <=> 8-Amino-7-oxononanoate + CoA + CO2 (R03210, EC 2.3.1.47). Catalysed by 8-amino-7-oxononanoate synthase: B479_02295.
3) 8-Amino-7-oxononanoate <=> 7,8-Diaminononanoate. S-Adenosyl-L-methionine + 8-Amino-7-oxononanoate <=> S-Adenosyl-4-methylthio-2-oxobutanoate + 7,8-Diaminononanoate (R03231, EC 2.6.1.62). Catalysed by adenosylmethionine---8-amino-7-oxononanoate aminotransferase: B479_24385.
4) 7,8-Diaminononanoate <=> Dethiobiotin. ATP + 7,8-Diaminononanoate + CO2 <=> ADP + Orthophosphate + Dethiobiotin (R03182, EC 6.3.3.3). Catalysed by dethiobiotin synthetase: bioD (B479_02310).
5) Dethiobiotin <=> Biotin. Dethiobiotin + Sulfur donor + 2 S-Adenosyl-L-methionine + 2 e- + 2 H+ <=> Biotin + 2 L-Methionine + 2 5'-Deoxyadenosine (R01078, EC 2.8.1.6). Catalysed by biotin synthase: B479_02290.

Reaction sequence 39:
1) L-Arginine <=> N2-Succinyl-L-arginine. Succinyl-CoA + L-Arginine <=> CoA + N2-Succinyl-L-arginine (R00832, EC 2.3.1.109). Catalysed by arginine N-succinyltransferase: B479_19005, B479_19010.
2) N2-Succinyl-L-arginine <=> N2-Succinyl-L-ornithine. N2-Succinyl-L-arginine + 2 H2O <=> N2-Succinyl-L-ornithine + CO2 + 2 Ammonia (R04189, EC 3.5.3.23). Catalysed by succinylarginine dihydrolase: B479_18995.
3) N2-Succinyl-L-ornithine <=> N-Succinyl-L-glutamate 5-semialdehyde. N2-Succinyl-L-ornithine + 2-Oxoglutarate <=> N-Succinyl-L-glutamate 5-semialdehyde + L-Glutamate (R04217, EC 2.6.1.81). Catalysed by succinylornithine aminotransferase: argD (B479_19015).
4) N-Succinyl-L-glutamate 5-semialdehyde <=> N-Succinyl-L-glutamate. N-Succinyl-L-glutamate 5-semialdehyde + NAD+ + H2O <=> N-Succinyl-L-glutamate + NADH + H+ (R05049, EC 1.2.1.71). Catalysed by succinylglutamic semialdehyde dehydrogenase: astD (B479_19000).
5) N-Succinyl-L-glutamate <=> L-Glutamate. N-Succinyl-L-glutamate + H2O <=> L-Glutamate + Succinate (R00411, EC 3.5.1.96). Catalysed by succinylglutamate desuccinylase: B479_18985.

Reaction sequence 40:
1) IMP <=> N6-(1,2-Dicarboxyethyl)-AMP. GTP + IMP + L-Aspartate <=> GDP + Orthophosphate + N6-(1,2-Dicarboxyethyl)-AMP (R01135, EC 6.3.4.4). Catalysed by adenylosuccinate synthase: B479_23910.
2) N6-(1,2-Dicarboxyethyl)-AMP <=> AMP. N6-(1,2-Dicarboxyethyl)-AMP <=> Fumarate + AMP (R01083, EC 4.3.2.2). Catalysed by adenylosuccinate lyase: B479_17045.
3) AMP <=> ADP. ATP + AMP <=> 2 ADP (R00127, EC 2.7.4.3). Catalysed by adenylate kinase: adk (B479_05840).
4) ADP <=> ATP. ATP + NDP <=> ADP + Nucleoside triphosphate (R00331, EC 2.7.4.6). Catalysed by nucleoside-diphosphate kinase: ndk.

Reaction sequence 41:
1) D-Ribulose 5-phosphate <=> D-Arabinose 5-phosphate. D-Arabinose 5-phosphate <=> D-Ribulose 5-phosphate (R01530, EC 5.3.1.13). Catalysed by arabinose-5-phosphate isomerase: B479_05090.
2) D-Arabinose 5-phosphate <=> 3-Deoxy-D-manno-octulosonate 8-phosphate. 3-Deoxy-D-manno-octulosonate 8-phosphate + Orthophosphate <=> Phosphoenolpyruvate + D-Arabinose 5-phosphate + H2O (R03254, EC 2.5.1.55). Catalysed by 2-dehydro-3-deoxyphosphooctonate aldolase (KDO 8-P synthase): B479_06105.
3) 3-Deoxy-D-manno-octulosonate 8-phosphate <=> 3-Deoxy-D-manno-octulosonate. 3-Deoxy-D-manno-octulosonate 8-phosphate + H2O <=> 3-Deoxy-D-manno-octulosonate + Orthophosphate (R03350, EC 3.1.3.45). Catalysed by 3-deoxy-D-manno-octulosonate 8-phosphate phosphatase (KDO 8-P phosphatase): B479_05085.
4) 3-Deoxy-D-manno-octulosonate <=> CMP-3-deoxy-D-manno-octulosonate. CTP + 3-Deoxy-D-manno-octulosonate <=> Diphosphate + CMP-3-deoxy-D-manno-octulosonate (R03351, EC 2.7.7.38). Catalysed by 3-deoxy-manno-octulosonate cytidylyltransferase (CMP-KDO synthetase): B479_07420.

Reaction sequence 42:
1) beta-D-Glucose 6-phosphate <=> D-Glucono-1,5-lactone 6-phosphate. Reaction R02736 (B479_05390, B479_17160, B479_26485), as in step 1 of reaction sequence 5.
2) D-Glucono-1,5-lactone 6-phosphate <=> 6-Phospho-D-gluconate. Reaction R02035 (B479_05395, B479_07780), as in step 2 of reaction sequence 5.
3) 6-Phospho-D-gluconate <=> 2-Dehydro-3-deoxy-6-phospho-D-gluconate. 6-Phospho-D-gluconate <=> 2-Dehydro-3-deoxy-6-phospho-D-gluconate + H2O (R02036, EC 4.2.1.12). Catalysed by phosphogluconate dehydratase: B479_05330.
4) 2-Dehydro-3-deoxy-6-phospho-D-gluconate <=> D-Glyceraldehyde 3-phosphate + Pyruvate (R05605, EC 4.1.2.14). Catalysed by 2-dehydro-3-deoxyphosphogluconate aldolase / (4S)-4-hydroxy-2-oxoglutarate aldolase: B479_05400.

Reaction sequence 43:
1) Sulfate <=> Adenylyl sulfate. ATP + Sulfate <=> Diphosphate + Adenylyl sulfate (R00529, EC 2.7.7.4). Catalysed by bifunctional enzyme CysN/CysC: B479_22075; sulfate adenylyltransferase subunit 2: B479_22080.
2) Adenylyl sulfate <=> 3'-Phosphoadenylyl sulfate. ATP + Adenylyl sulfate <=> ADP + 3'-Phosphoadenylyl sulfate (R00509, EC 2.7.1.25). Catalysed by bifunctional enzyme CysN/CysC: B479_22075.
3) 3'-Phosphoadenylyl sulfate <=> Sulfite. Thioredoxin + 3'-Phosphoadenylyl sulfate <=> Thioredoxin disulfide + Sulfite + Adenosine 3',5'-bisphosphate (R02021, EC 1.8.4.8). Catalysed by phosphoadenosine phosphosulfate reductase: B479_09455.
4) Sulfite <=> Hydrogen sulfide. Hydrogen sulfide + 3 NADP+ + 3 H2O <=> Sulfite + 3 NADPH + 3 H+ (R00858, EC 1.8.1.2). Catalysed by sulfite reductase (NADPH) flavoprotein alpha-component: B479_04800, B479_06545; sulfite reductase (NADPH) hemoprotein beta-component: B479_09690.

Reaction sequence 44:
1) Glycine + Lipoylprotein <=> [Protein]-S8-aminomethyldihydrolipoyllysine + CO2 (R03425, EC 1.4.4.2). Catalysed by glycine cleavage system P protein (glycine dehydrogenase): B479_05235, B479_25495.
2) [Protein]-S8-aminomethyldihydrolipoyllysine + Tetrahydrofolate <=> Dihydrolipoylprotein + 5,10-Methylenetetrahydrofolate + Ammonia (R04125, EC 2.1.2.10). Catalysed by glycine cleavage system T protein (aminomethyltransferase): B479_05225, gcvT (B479_25505).
3) Dihydrolipoylprotein <=> Lipoylprotein. Dihydrolipoylprotein + NAD+ <=> Lipoylprotein + NADH + H+ (R03815, EC 1.8.1.4). Catalysed by dihydrolipoyl dehydrogenase: B479_17855, B479_18925, B479_26565.
4) From the substrate of step 2: Glycine + Tetrahydrofolate <=> Ammonia + 5,10-Methylenetetrahydrofolate. Glycine + Tetrahydrofolate + NAD+ <=> 5,10-Methylenetetrahydrofolate + Ammonia + CO2 + NADH + H+ (R01221, EC 1.4.1.27). Catalysed by glycine cleavage system P protein (glycine dehydrogenase): B479_05235, B479_25495; dihydrolipoyl dehydrogenase: B479_17855, B479_18925, B479_26565; glycine cleavage system T protein (aminomethyltransferase): B479_05225, gcvT; glycine cleavage system H protein: B479_05240, B479_25500.

Reaction sequence 45:
1) Catechol <=> cis,cis-Muconate. Catechol + Oxygen <=> cis,cis-Muconate (R00817, EC 1.13.11.1). Catalysed by catechol 1,2-dioxygenase: B479_13450.
2) cis,cis-Muconate <=> (S)-5-Oxo-2,5-dihydrofuran-2-acetate (R06989, EC 5.5.1.1). Catalysed by muconate cycloisomerase: B479_15785.
3) (S)-5-Oxo-2,5-dihydrofuran-2-acetate <=> 2-Oxo-2,3-dihydrofuran-5-acetate (R06990, EC 5.3.3.4). Catalysed by muconolactone D-isomerase: B479_15780.
4) 2-Oxo-2,3-dihydrofuran-5-acetate <=> 3-Oxoadipate. 2-Oxo-2,3-dihydrofuran-5-acetate + H2O <=> 3-Oxoadipate (R02991, EC 3.1.1.24). Catalysed by 3-oxoadipate enol-lactonase: B479_21490.

Reaction sequence 46:
1) 3-Methyl-2-oxobutanoic acid + Acetyl-CoA <=> alpha-Isopropylmalate. alpha-Isopropylmalate + CoA <=> Acetyl-CoA + 3-Methyl-2-oxobutanoic acid + H2O (R01213, EC 2.3.3.13). Catalysed by 2-isopropylmalate synthase: B479_05405, B479_11805.
2) alpha-Isopropylmalate => (2R,3S)-3-Isopropylmalate. alpha-Isopropylmalate <=> 2-Isopropylmaleate + H2O (R03968, EC 4.2.1.33). Catalysed by 3-isopropylmalate/(R)-2-methylmalate dehydratase large subunit: B479_07610; 3-isopropylmalate/(R)-2-methylmalate dehydratase small subunit: leuD (B479_07615). Then: (2R,3S)-3-Isopropylmalate <=> 2-Isopropylmaleate + H2O (R04001, EC 4.2.1.33). Catalysed by 3-isopropylmalate/(R)-2-methylmalate dehydratase large subunit: B479_07610; 3-isopropylmalate/(R)-2-methylmalate dehydratase small subunit: leuD.

Name of this pathway: Metabolic pathways - Pseudomonas putida HB3267
KEGG pathway ppuh01100
